Ribosome biogenesis in eukaryotes - Gordonia sp. YC-JH1
KEGG pathway goc03008
Organism: Gordonia sp. YC-JH1 (Prokaryotes > Bacteria > Actinomycetota > Gordonia)
Projected from a reference pathway through KEGG orthologs, so not all of it need apply to this organism.
Class: Genetic Information Processing > Translation

[Genes]
  CXX93_14485: ribonuclease III [K03685; EC 3.1.26.3]
  CXX93_14855: oligoribonuclease [K13288; EC 3.1.-.-]
